Novobiocin biosynthesis - Mycobacterium intracellulare subsp. chimaera
KEGG pathway mchi00401
Organism: Mycobacterium intracellulare subsp. chimaera (Prokaryotes > Bacteria > Actinomycetota > Mycobacterium)
The steps and any description are KEGG's general ones. This genome's genes are matched to them by orthology.
Class: Metabolism > Biosynthesis of other secondary metabolites

Reactions
L-Tyrosine <=> 3-(4-Hydroxyphenyl)pyruvate. L-Tyrosine + 2-Oxoglutarate <=> 3-(4-Hydroxyphenyl)pyruvate + L-Glutamate (R00734, EC 2.6.1.9). Catalysed by histidinol-phosphate aminotransferase: AN480_01305, AN480_11355, AN480_15770.
Prephenate => 3-(4-Hydroxyphenyl)pyruvate. Prephenate + NAD+ <=> 3-(4-Hydroxyphenyl)pyruvate + CO2 + NADH + H+ (R01728, EC 1.3.1.12). Catalysed by prephenate dehydrogenase: AN480_01435.
